1A01_fsa_assembly_RAST_fbamodel_SEED_model (ashi198/FBA_analysis): Folate biosynthesis
Organism: an organism or community that the file does not name
16 reactions and 19 genes.
The model file names no subsystems; reactions are grouped by the subsystem or pathway that their identifiers have in BiGG, VMH, KEGG or MetaCyc, so a group may be only a fragment of its pathway.

1. 5 6 7 8 tetrahydrobiopterin NAD plus oxidoreductase, EC 1.5.1.34, 1.6.99.7
   NADH + H+ + Dihydrobiopterin <=> NAD + Tetrahydrobiopterin  (cytosol_0)
   Genes: 1A01.fsa_assembly.RAST.CDS.3216

2. 5 6 7 8 tetrahydrobiopterin NADP plus oxidoreductase, EC 1.5.1.34
   NADPH + H+ + Dihydrobiopterin <=> NADP + Tetrahydrobiopterin  (cytosol_0)
   Genes: 1A01.fsa_assembly.RAST.CDS.3216

3. chorismate:L-glutamine aminotransferase, EC 2.6.1.85
   L-Glutamine + Chorismate <=> L-Glutamate + ADC  (cytosol_0)
   Genes: 1A01.fsa_assembly.RAST.CDS.2381 or (1A01.fsa_assembly.RAST.CDS.4118 or 1A01.fsa_assembly.RAST.CDS.306)

4. 7,8-dihydropteroate:L-glutamate ligase (ADP-forming), EC 6.3.2.12, 6.3.2.17
   ATP + L-Glutamate + Dihydropteroate => ADP + Phosphate + H+ + Dihydrofolate  (cytosol_0)
   Genes: 1A01.fsa_assembly.RAST.CDS.1689 and 1A01.fsa_assembly.RAST.CDS.1689

5. Tetrahydrofolate:L-glutamate gamma-ligase (ADP-forming), EC 6.3.2.17
   ATP + L-Glutamate + Tetrahydrofolate => ADP + Phosphate + H+ + THF-L-glutamate  (cytosol_0)
   Genes: 1A01.fsa_assembly.RAST.CDS.1689

6. 4-amino-4-deoxychorismate pyruvate-lyase, EC 4.1.3.38
   ADC => Pyruvate + H+ + ABEE  (cytosol_0)
   Genes: 1A01.fsa_assembly.RAST.CDS.1797

7. 2 amino 4 hydroxy 6 hydroxymethyl 7 8 dihydropteridine diphosphate 4 aminobenzoate 2 amino 4 hydroxydihydropteridine 6 methenyltransferase, EC 2.5.1.15
   ABEE + 2-Amino-4-hydroxy-6-hydroxymethyl-7-8-dihydropteridinediphosphate => PPi + H+ + Dihydropteroate  (cytosol_0)
   Genes: 1A01.fsa_assembly.RAST.CDS.1379 or (1A01.fsa_assembly.RAST.CDS.4954 or 1A01.fsa_assembly.RAST.CDS.1337 or 1A01.fsa_assembly.RAST.CDS.362)

8. 2 amino 4 hydroxy 6 hydroxymethyl 7 8 dihydropteridine 4 aminobenzoate 2 amino 4 hydroxydihydropteridine 6 methenyltransferase, EC 2.5.1.15
   ABEE + 6-hydroxymethyl dihydropterin <=> H2O + Dihydropteroate  (cytosol_0)
   Genes: 1A01.fsa_assembly.RAST.CDS.1379 or (1A01.fsa_assembly.RAST.CDS.1337 or 1A01.fsa_assembly.RAST.CDS.362 or 1A01.fsa_assembly.RAST.CDS.4954)

9. GTP 8 9 hydrolase, EC 3.5.4.16
   H2O + GTP => Formamidopyrimidine nucleoside triphosphate  (cytosol_0)
   Genes: 1A01.fsa_assembly.RAST.CDS.2715 or 1A01.fsa_assembly.RAST.CDS.4116 or 1A01.fsa_assembly.RAST.CDS.360

10. formamidopyrimidine nucleoside triphosphate amidohydrolase, EC 3.5.4.16
   H2O + Formamidopyrimidine nucleoside triphosphate <=> Formate + H+ + 2,5-Diaminopyrimidine nucleoside triphosphate  (cytosol_0)
   Genes: 1A01.fsa_assembly.RAST.CDS.4116 or 1A01.fsa_assembly.RAST.CDS.2715 or 1A01.fsa_assembly.RAST.CDS.360

11. 2 5 Diaminopyrimidine nucleoside triphosphate mutase, EC 3.5.4.16
   2,5-Diaminopyrimidine nucleoside triphosphate <=> 2,5-Diamino-6-(5'-triphosphoryl-3',4'-trihydroxy-2'-oxopentyl)- amino-4-oxopyrimidine  (cytosol_0)
   Genes: 1A01.fsa_assembly.RAST.CDS.4116 or 1A01.fsa_assembly.RAST.CDS.2715 or 1A01.fsa_assembly.RAST.CDS.360

12. 2 Amino 4 hydroxy 6 erythro 1 2 3 trihydroxypropyl dihydropteridine triphosphate hydrolase, EC 3.5.4.16
   2,5-Diamino-6-(5'-triphosphoryl-3',4'-trihydroxy-2'-oxopentyl)- amino-4-oxopyrimidine => H2O + 7,8-Dihydroneopterin 3'-triphosphate  (cytosol_0)
   Genes: (1A01.fsa_assembly.RAST.CDS.2715 or 1A01.fsa_assembly.RAST.CDS.4116 or 1A01.fsa_assembly.RAST.CDS.360) or 1A01.fsa_assembly.RAST.CDS.1638

13. 2 Amino 4 hydroxy 6 erythro 1 2 3 trihydroxypropyl dihydropteridine triphosphate phosphohydrolase alkaline optimum, EC 3.1.3.1
   3 H2O + 7,8-Dihydroneopterin 3'-triphosphate => 3 Phosphate + 3 H+ + Dihydroneopterin  (cytosol_0)
   Genes: 1A01.fsa_assembly.RAST.CDS.4282 or 1A01.fsa_assembly.RAST.CDS.1704 or 1A01.fsa_assembly.RAST.CDS.1147

14. 2 amino 4 hydroxy 6 D erythro 1 2 3 trihydroxypropyl 7 8 dihydropteridine glycolaldehyde lyase, EC 4.1.2.25
   Dihydroneopterin <=> Glycolaldehyde + 6-hydroxymethyl dihydropterin  (cytosol_0)
   Genes: 1A01.fsa_assembly.RAST.CDS.4955

15. ATP 2 amino 4 hydroxy 6 hydroxymethyl 7 8 dihydropteridine 6 pyrophosphotransferase, EC 2.7.6.3
   ATP + 6-hydroxymethyl dihydropterin => AMP + H+ + 2-Amino-4-hydroxy-6-hydroxymethyl-7-8-dihydropteridinediphosphate  (cytosol_0)
   Genes: 1A01.fsa_assembly.RAST.CDS.362 or 1A01.fsa_assembly.RAST.CDS.1337 or 1A01.fsa_assembly.RAST.CDS.4954

16. 7 aminomethyl 7 carbaguanine NADP plus oxidoreductase, EC 1.7.1.13
   2 NADP + Base Q <=> 2 NADPH + 3 H+ + 7-Cyano-7-deazaguanine  (cytosol_0)
   Genes: 1A01.fsa_assembly.RAST.CDS.1503